cellulose degradation II (fungi) in an organism or community that the file does not name
Subsystem of filtered-Reactions.tbl (DriesClose/Validation-PaRMMoSaHN), a genome-scale metabolic model of an organism or community that the file does not name. It holds 16 reactions and 8 genes.

reaction | equation | compartment | EC | gene rule | PMID
rxn00020_c0: cellobiose glucohydrolase | H2O + CELB -> 2 beta-D-Glucose | cytosol | 3.2.1.21 | MAHDIM_01490 or MAHDIM_02715 or MAHDIM_03345 or MAHDIM_04840 or MAHDIM_07670 or MAHDIM_07930 or MAHDIM_08090 or MAHDIM_09415 | -
rxn00222_c0: cellobiose glucohydrolase | H2O + CELB -> 2 D-Glucose | cytosol | 3.2.1.21 | MAHDIM_01490 or MAHDIM_02715 or MAHDIM_03345 or MAHDIM_04840 or MAHDIM_07670 or MAHDIM_07930 or MAHDIM_08090 or MAHDIM_09415 | -
rxn09978_c0: beta-glucosidase (methyl-alpha-D-glucoside) | H2O + alpha-Methyl-D-glucoside <-> D-Glucose + Methanol | cytosol | 3.2.1.21 | MAHDIM_01490 or MAHDIM_02715 or MAHDIM_03345 or MAHDIM_04840 or MAHDIM_07670 or MAHDIM_07930 or MAHDIM_08090 or MAHDIM_09415 | -
rxn09979_c0: beta-glucosidase | H2O + beta-Methylglucoside <-> D-Glucose + Methanol | cytosol | 3.2.1.21 | MAHDIM_01490 or MAHDIM_02715 or MAHDIM_03345 or MAHDIM_04840 or MAHDIM_07670 or MAHDIM_07930 or MAHDIM_08090 or MAHDIM_09415 | -
rxn03402_c0: beta-D-Glucosyl-2-coumarinate glucohydrolase | H2O + beta-D-Glucosyl-2-coumarinate -> D-Glucose + 2-Coumarinate | cytosol | 3.2.1.21 | MAHDIM_01490 or MAHDIM_02715 or MAHDIM_03345 or MAHDIM_04840 or MAHDIM_07670 or MAHDIM_07930 or MAHDIM_08090 or MAHDIM_09415 | -
rxn06403_c0: D-Glucoside glucohydrolase | H2O + D-Glucoside -> D-Glucose + ROH | cytosol | 3.2.1.21 | MAHDIM_01490 or MAHDIM_02715 or MAHDIM_03345 or MAHDIM_04840 or MAHDIM_07670 or MAHDIM_07930 or MAHDIM_08090 or MAHDIM_09415 | -
rxn06823_c0: Cyanoglycoside glucohydrolase | H2O + Cyanoglycoside -> D-Glucose + Cyanohydrin | cytosol | 3.2.1.21 | MAHDIM_01490 or MAHDIM_02715 or MAHDIM_03345 or MAHDIM_04840 or MAHDIM_07670 or MAHDIM_07930 or MAHDIM_08090 or MAHDIM_09415 | -
rxn15007_c0: cellobiose glucohydrolase | H2O + beta-Cellobiose -> 2 beta-D-Glucose | cytosol | 3.2.1.21 | MAHDIM_01490 or MAHDIM_02715 or MAHDIM_03345 or MAHDIM_04840 or MAHDIM_07670 or MAHDIM_07930 or MAHDIM_08090 or MAHDIM_09415 | -
rxn15033_c0: cellobiose glucohydrolase | H2O + alpha-Cellobiose -> 2 ALPHA-D-GLUCOSE | cytosol | 3.2.1.21 | MAHDIM_01490 or MAHDIM_02715 or MAHDIM_03345 or MAHDIM_04840 or MAHDIM_07670 or MAHDIM_07930 or MAHDIM_08090 or MAHDIM_09415 | -
rxn15501_c0: Cyanoglycoside glucohydrolase | H2O + Cyanoglycoside -> beta-D-Glucose + Cyanohydrin | cytosol | 3.2.1.21 | MAHDIM_01490 or MAHDIM_02715 or MAHDIM_03345 or MAHDIM_04840 or MAHDIM_07670 or MAHDIM_07930 or MAHDIM_08090 or MAHDIM_09415 | -
rxn15502_c0: Cyanoglycoside glucohydrolase | H2O + Cyanoglycoside -> Cyanohydrin + ALPHA-D-GLUCOSE | cytosol | 3.2.1.21 | MAHDIM_01490 or MAHDIM_02715 or MAHDIM_03345 or MAHDIM_04840 or MAHDIM_07670 or MAHDIM_07930 or MAHDIM_08090 or MAHDIM_09415 | -
rxn15505_c0: beta-D-Glucosyl-2-coumarinate glucohydrolase | H2O + beta-D-Glucosyl-2-coumarinate -> beta-D-Glucose + 2-Coumarinate | cytosol | 3.2.1.21 | MAHDIM_01490 or MAHDIM_02715 or MAHDIM_03345 or MAHDIM_04840 or MAHDIM_07670 or MAHDIM_07930 or MAHDIM_08090 or MAHDIM_09415 | -
rxn15506_c0: beta-D-Glucosyl-2-coumarinate glucohydrolase | H2O + beta-D-Glucosyl-2-coumarinate -> 2-Coumarinate + ALPHA-D-GLUCOSE | cytosol | 3.2.1.21 | MAHDIM_01490 or MAHDIM_02715 or MAHDIM_03345 or MAHDIM_04840 or MAHDIM_07670 or MAHDIM_07930 or MAHDIM_08090 or MAHDIM_09415 | -
rxn15575_c0: 1,4-beta-D-Glucan glucohydrolase | H2O + Cellulose -> beta-D-Glucose | cytosol | 3.2.1.21 | MAHDIM_01490 or MAHDIM_02715 or MAHDIM_03345 or MAHDIM_04840 or MAHDIM_07670 or MAHDIM_07930 or MAHDIM_08090 or MAHDIM_09415 | -
rxn90111_c0: Exo-cellobiohydrolase | H2O + Cellotetraose -> 2 CELB | extracellular space | 3.2.1.91 | MAHDIM_01490 or MAHDIM_02715 or MAHDIM_03345 or MAHDIM_04840 or MAHDIM_07670 or MAHDIM_07930 or MAHDIM_08090 or MAHDIM_09415 | -
rxn90112_c0: Extracellular cellulose degradation | 499 H2O + Cellulose-e0 -> 500 D-Glucose | extracellular space | 3.2.1.21 | MAHDIM_01490 or MAHDIM_02715 or MAHDIM_03345 or MAHDIM_04840 or MAHDIM_07670 or MAHDIM_07930 or MAHDIM_08090 or MAHDIM_09415 | -

Genes: MAHDIM_01490, MAHDIM_02715, MAHDIM_03345, MAHDIM_04840, MAHDIM_07670, MAHDIM_07930, MAHDIM_08090, MAHDIM_09415